AGORA2 Staphylococcus epidermidis NIHLM088: Valine, leucine, and isoleucine metabolism
Organism: Staphylococcus epidermidis NIHLM088
37 reactions and 35 genes.

reaction | equation | compartment | EC | gene rule | PMID
(S)-2-methylbutanoyl-CoA:enzyme N6-(dihydrolipoyl)lysine S-(2-methylbutanoyl)transferase | 2-methylbutanoyl-CoA(4-) + dihydrolipoamide <=> S-(2-Methylbutanoyl)-dihydrolipoamide + CoA | cytosol | 2.3.1.168 | HMPREF9994_RS07285 | -
3-methylbutanoyl-CoA:enzyme N6-(dihydrolipoyl)lysine | dihydrolipoamide + Isovaleryl-CoA <=> S-(2-Methylbutanoyl)-dihydrolipoamide + CoA | cytosol | 2.3.1.168 | HMPREF9994_RS07285 | -
LPAMMBT2 | 2-Methyl-1-hydroxybutyl-TPP + lipoamide <=> S-(2-Methylbutanoyl)-dihydrolipoamide + Thiamine diphosphate | cytosol | 1.2.4.4 | HMPREF9994_RS07280 and HMPREF9994_RS07275 | -
Branched-chain alpha-keto acid dehydrogenase, E1 component, beta subunit (EC 1.2.4.4) | 3-methyl-2-oxobutanoate + H+ + Thiamine diphosphate => 2-Methyl-1-hydroxypropyl-TPP + CO2 | cytosol | 1.2.4.4 | HMPREF9994_RS07275 and HMPREF9994_RS07280 | -
LPAMMPT | 2-Methyl-1-hydroxypropyl-TPP + lipoamide <=> S-(2-Methylpropanoyl)-dihydrolipoamide + Thiamine diphosphate | cytosol | 1.2.4.4 | HMPREF9994_RS07275 and HMPREF9994_RS07280 | -
2-methylpropanoyl-coa[c]:enzyme N6-(dihydrolipoyl)lysine | dihydrolipoamide + isobutyryl-CoA(4-) <=> S-(2-Methylpropanoyl)-dihydrolipoamide + CoA | cytosol | 2.3.1.168 | HMPREF9994_RS07285 | -
3 methyl 2 oxopentanoate decarboxylase | 3-methyl-2-oxopentanoate + H+ + Thiamine diphosphate => 2-Methyl-1-hydroxybutyl-TPP + CO2 | cytosol | 1.2.4.4 | HMPREF9994_RS07275 and HMPREF9994_RS07280 | -
4-methyl-2-oxopentanoate decarboxylase | 4-methyl-2-oxopentanoate + H+ + Thiamine diphosphate => 3-Methyl-1-hydroxybutyl-TPP + CO2 | cytosol | 1.2.4.4 | HMPREF9994_RS07275 and HMPREF9994_RS07280 | -
LPAMMBT | 3-Methyl-1-hydroxybutyl-TPP + lipoamide <=> S-(3-Methylbutanoyl)-dihydrolipoamide + Thiamine diphosphate | cytosol | 1.2.4.4 | HMPREF9994_RS07280 and HMPREF9994_RS07275 | -
(S)-2-Aceto-2-hydroxybutanoate pyruvate-lyase (carboxylating) | 2-Oxobutanoate + Hydroxy ethyl Thiamin diphosphate <=> (S)-2-Aceto-2-hydroxybutanoate + Thiamine diphosphate | cytosol | 2.2.1.6 | 979200.3.1690_6.peg or 979200.3.1691_7.peg | -
(S)-2-Aceto-2-hydroxybutanoate isomerase | (S)-2-Aceto-2-hydroxybutanoate <=> (R)-3-Hydroxy-3-methyl-2-oxopentanoate | cytosol | 1.1.1.86, 5.4.99.3 | (HMPREF9994_RS03505 or ilvC [WP_001830020.1]) or (ilvC [WP_001830020.1] or HMPREF9994_RS03505) | -
(R)-2,3-Dihydroxy-3-methylpentanoate:NADP+ oxidoreductase | (R)-2,3-Dihydroxy-3-methylpentanoate + NADP+ <=> (R)-3-Hydroxy-3-methyl-2-oxopentanoate + H+ + NADPH | cytosol | 1.1.1.86 | (HMPREF9994_RS03505 or ilvC [WP_001830020.1]) or (HMPREF9994_RS03505 or ilvC [WP_001830020.1]) | -
ketol-acid reductoisomerase (2-Acetolactate) | (S)-2-Aceto-2-hydroxybutanoate + H+ + NADPH <=> (R)-2,3-Dihydroxy-3-methylpentanoate + NADP+ | cytosol | 1.1.1.86 | 979200.3.1692.peg | -
Dihydroxy-acid dehydratase (2,3-dihydroxy-3-methylpentanoate) | (R)-2,3-Dihydroxy-3-methylpentanoate => 3-methyl-2-oxopentanoate + H2O | cytosol | 4.2.1.9 | 979200.3.1689.peg | -
Isoleucine Transaminase | 2-Oxoglutarate + L-isoleucine <=> 3-methyl-2-oxopentanoate + L-glutamate | cytosol | 2.6.1.42 | 979200.3.2231_18.peg | -
Leucine Transaminase | 2-Oxoglutarate + L-leucine <=> 4-methyl-2-oxopentanoate + L-glutamate | cytosol | 2.6.1.42, 2.6.1.6, 2.6.1.67 | 979200.3.2231_18.peg | -
Valine Transaminase | 2-Oxoglutarate + L-valine <=> 3-methyl-2-oxobutanoate + L-glutamate | cytosol | 2.6.1.42, 2.6.1.6 | 979200.3.2231_18.peg | -
3-methyl-2-oxobutanoate synthase | 3-Carboxy-3-hydroxy-4-methylpentanoate + CoA + H+ <=> 3-methyl-2-oxobutanoate + Acetyl-CoA + H2O | cytosol | 2.3.3.13, 4.1.3.12 | 979200.3.1693.peg | -
pyruvatethiamin diphosphate acetaldehydetransferase | H+ + Pyruvate + Thiamine diphosphate => CO2 + Hydroxy ethyl Thiamin diphosphate | cytosol | 2.2.1.6 | (EQW00_RS01655 [WP_002456741.1] or HMPREF9994_RS03245) or (HMPREF9994_RS03515 and HMPREF9994_RS03510) or HMPREF9994_RS00335 or (HMPREF9994_RS10630 and HMPREF9994_RS10625) or (alsS [WP_001830666.1] or EQW00_RS04440 [WP_001830009.1]) or (EQW00_RS01655 [WP_002456741.1] or HMPREF9994_RS03245) | -
2-Acetolactate pyruvate-lyase (carboxylating) | (S)-2-Acetolactate + Thiamine diphosphate <=> Hydroxy ethyl Thiamin diphosphate + Pyruvate | cytosol | 2.2.1.6 | 979200.3.1690_6.peg or 979200.3.1691_7.peg | -
acetolactate synthase | H+ + 2 Pyruvate => (S)-2-Acetolactate + CO2 | cytosol | 2.2.1.6 | alsS [WP_001830666.1] or EQW00_RS04440 [WP_001830009.1] | -
(S)-2-Acetolactate isomerase | (S)-2-Acetolactate <=> 2-Oxo-3-hydroxyisovalerate | cytosol | 5.4.99.3, 1.1.1.86 | 979200.3.1692.peg | -
ketol-acid reductoisomerase (2,3-dihydroxy-3-methylbutanoate) | (R)-2,3-Dihydroxy-3-methylbutanoate + NADP+ <=> 2-Oxo-3-hydroxyisovalerate + H+ + NADPH | cytosol | 1.1.1.86 | 979200.3.1692.peg | -
ketol-acid reductoisomerase (2,3-dihydroxy-3-methylbutanoate) | (R)-2,3-Dihydroxy-3-methylbutanoate + NADP+ <=> (S)-2-Acetolactate + H+ + NADPH | cytosol | 1.1.1.86 | 979200.3.1692.peg | -
Lipoamide synthase | S-Acetyldihydrolipoamide + Thiamine diphosphate => Hydroxy ethyl Thiamin diphosphate + lipoamide | cytosol | 1.2.4.1 | HMPREF9994_RS10625 and HMPREF9994_RS10630 | -
(S)-2-methylbutanoyl-CoA:oxygen 2,3-oxidoreductase | 2 2-methylbutanoyl-CoA(4-) + O2 => 2 2-methylcrotonoyl-CoA(4-) + 2 H2O | cytosol | 1.3.8.1 | WP_010959264.1 or HMPREF9994_RS02595 | -
acyl-CoA dehydrogenase (Isobutiryl-CoA) | 2 isobutyryl-CoA(4-) + O2 => 2 2-Methylprop-2-enoyl-CoA + 2 H2O | cytosol | 1.3.8.1 | WP_010959264.1 or HMPREF9994_RS02595 | -
(2S)-alpha-Leucine 2,3-aminomutase | L-leucine <=> (3R)-beta-Leucine | cytosol | - | HMPREF9994_RS0111315 or HMPREF9994_RS0111310 or WP_001831661.1 | -
dihydroxy-acid dehydratase (2,3-dihydroxy-3-methylbutanoate) | (R)-2,3-Dihydroxy-3-methylbutanoate => 3-methyl-2-oxobutanoate + H2O | cytosol | 4.2.1.9 | 979200.3.1689.peg | -
3 hydroxyisobutyrate dehydrogenase | 3-hydroxy-2-methylpropanoate + NAD+ => 2-methyl-3-oxopropanoate + H+ + NADH | cytosol | 1.1.1.31 | HMPREF9994_RS06340 or HMPREF9994_RS05075 or WP_002494486.1 | -
(2R,3S)-3-methylmalate:NAD+ oxidoreductase | D-erythro-3-Methylmalate + NAD+ => 2-Oxobutanoate + CO2 + NADH | cytosol | - | 979200.3.1694.peg | -
3-isopropylmalate dehydrogenase (EC 1.1.1.85) | 3-Carboxy-2-hydroxy-4-methylpentanoate + NAD+ <=> 3-Carboxy-4-methyl-2-oxopentanoate + H+ + NADH | cytosol | 1.1.1.85 | 979200.3.1694.peg | -
2-Oxo-4-methyl-3-carboxypentanoate decarboxylation | 3-Carboxy-4-methyl-2-oxopentanoate + H+ => 4-methyl-2-oxopentanoate + CO2 | cytosol | 1.1.1.85 | - | -
3-isopropylmalate dehydratase | 3-Carboxy-2-hydroxy-4-methylpentanoate <=> 2-Isopropylmaleate + H2O | cytosol | 4.2.1.33 | 979200.3.1695_15.peg or 979200.3.1696_16.peg | -
2-isopropylmalate hydratase | 2-Isopropylmaleate + H2O <=> 3-Carboxy-3-hydroxy-4-methylpentanoate | cytosol | 4.2.1.33 | 979200.3.1695_15.peg or 979200.3.1696_16.peg | -
2-Methylacetyl-CoA thiolase | 2-methylacetoacetyl-CoA(4-) + CoA => Acetyl-CoA + Propanoyl-CoA | cytosol | 2.3.1.16 | HMPREF9994_RS10315 or HMPREF9994_RS04465 | -
L-Valine carboxy-lyase | H+ + L-valine <=> CO2 + Isobutylamine | cytosol | - | EQW00_RS11505 [WP_001832221.1] or HMPREF9994_RS00635 | -